The Consensus Genome-Scale Metabolic Model of Yeast (hongzhonglu/digital_cell_course): Transport [c, er]
Organism: Saccharomyces cerevisiae S288C
27 reactions and 3 genes.

1. 1D-myo-inositol 1-phosphate transport
   1D-myo-inositol 1-phosphate [endoplasmic reticulum] ⇌ 1D-myo-inositol 1-phosphate [cytoplasm]
   MetaNetX MNXR101573

2. ADP transport
   ADP [cytoplasm] ⇌ ADP [endoplasmic reticulum]
   MetaNetX MNXR95484

3. ATP transport
   ATP [cytoplasm] ⇌ ATP [endoplasmic reticulum]
   MetaNetX MNXR96140

4. CO2 transport
   CO2 [cytoplasm] ⇌ CO2 [endoplasmic reticulum]
   MetaNetX MNXR96810

5. coenzyme A transport
   CoA [cytoplasm] ⇌ CoA [endoplasmic reticulum]
   MetaNetX MNXR96815

6. dolichol phosphate transport
   dolichyl phosphate [cytoplasm] ⇌ dolichyl phosphate [endoplasmic reticulum]

7. ergosta-5,6,22,24,(28)-tetraen-3beta-ol transport
   ergosta-5,7,22,24(28)-tetraen-3beta-ol [cytoplasm] ⇌ ergosta-5,7,22,24(28)-tetraen-3beta-ol [endoplasmic reticulum]
   MetaNetX MNXR97951

8. ergosterol transport
   ergosterol [endoplasmic reticulum] ⇌ ergosterol [cytoplasm]
   MetaNetX MNXR97950

9. H+ diffusion
   H+ [cytoplasm] ⇌ H+ [endoplasmic reticulum]
   MetaNetX MNXR100765

10. hexacosanoyl-CoA transport
   hexacosanoyl-CoA [cytoplasm] ⇌ hexacosanoyl-CoA [endoplasmic reticulum]
   MetaNetX MNXR124347

11. mannan transport
   mannan [cytoplasm] ⇌ mannan [endoplasmic reticulum]
   MetaNetX MNXR101396

12. NADP(+) transport
   NADP(+) [cytoplasm] ⇌ NADP(+) [endoplasmic reticulum]
   MetaNetX MNXR101896

13. NADPH transport
   NADPH [cytoplasm] ⇌ NADPH [endoplasmic reticulum]
   MetaNetX MNXR101894

14. O2 transport
   oxygen [cytoplasm] ⇌ oxygen [endoplasmic reticulum]
   MetaNetX MNXR102090

15. palmitoyl-CoA transport
   palmitoyl-CoA [cytoplasm] ⇌ palmitoyl-CoA [endoplasmic reticulum]
   MetaNetX MNXR103046

16. squalene transport
   squalene [cytoplasm] ⇌ squalene [endoplasmic reticulum]
   MetaNetX MNXR104530

17. squalene-2,3-epoxide transport
   (S)-2,3-epoxysqualene [endoplasmic reticulum] ⇌ (S)-2,3-epoxysqualene [cytoplasm]
   MetaNetX MNXR104505

18. tetracosanoyl-CoA transport
   tetracosanoyl-CoA [cytoplasm] ⇌ tetracosanoyl-CoA [endoplasmic reticulum]
   MetaNetX MNXR137463

19. water diffusion
   H2O [cytoplasm] ⇌ H2O [endoplasmic reticulum]
   Genes: AQY2 or AQY1
   MetaNetX MNXR98641

20. long-chain base transport
   long-chain base backbone [endoplasmic reticulum] → long-chain base backbone [cytoplasm]
   Note: pseudo-reaction part of the SLIMEr formalism (PR #112); units in mg/gDWh

21. long-chain base phosphate transport
   long-chain base phosphate backbone [endoplasmic reticulum] → long-chain base phosphate backbone [cytoplasm]
   Note: pseudo-reaction part of the SLIMEr formalism (PR #112); units in mg/gDWh

22. Manganese-transporting ATPase 1 (EC 3.6.3.-)
   ATP [cytoplasm] + H2O [cytoplasm] + Mn(2+) [cytoplasm] ⇌ ADP [cytoplasm] + H+ [cytoplasm] + phosphate [cytoplasm] + Mn(2+) [endoplasmic reticulum]
   Genes: SPF1
   Note: added after new annotation (PR #142)

23. acetate transport
   acetate [cytoplasm] ⇌ acetate [endoplasmic reticulum]
   MetaNetX MNXR95431
   Note: added after Gapfilling (PR #185); rhea:27814; unknown transporter

24. O-phosphoethanolamine transport
   H+ [cytoplasm] + O-phosphoethanolamine [cytoplasm] ⇌ H+ [endoplasmic reticulum] + O-phosphoethanolamine [endoplasmic reticulum]
   MetaNetX MNXR135002
   Note: added after Gapfilling (PR #185); seed:rxn05716; unknown transporter

25. UMP transport
   UMP [cytoplasm] ⇌ UMP [endoplasmic reticulum]
   MetaNetX MNXR105127
   Note: added after Gapfilling (PR #185); rhea:27926; unknown transporter

26. glutathione transport
   glutathione [cytoplasm] ⇌ glutathione [endoplasmic reticulum]
   MetaNetX MNXR100449
   Note: added after Gapfilling (PR #185); seed:rxn08677; unknown transporter

27. UDP-D-glucose transport
   UDP-D-glucose [cytoplasm] ⇌ UDP-D-glucose [endoplasmic reticulum]
   MetaNetX MNXR105071
   Note: added after Gapfilling (PR #185); seed:rxn09353; unknown transporter